Pathway: Polycyclic aromatic hydrocarbon degradation - Halomonas sp. DN3
KEGG pathway hadn00624
Organism: Halomonas sp. DN3 (Prokaryotes > Bacteria > other Gammaproteobacteria > Halomonas)
Derived from the reference map by orthology, which does not show that the pathway is active here.
Only part of this genome's gene assignments is listed here.
Class: Metabolism > Xenobiotics biodegradation and metabolism

[Reactions]
3,4-Dihydroxybenzoate => 3-Carboxy-cis,cis-muconate. 3,4-Dihydroxybenzoate + Oxygen <=> 3-Carboxy-cis,cis-muconate (R01631, EC 1.13.11.3). Catalysed by protocatechuate 3,4-dioxygenase, alpha subunit: pcaG (NKF27_02100); protocatechuate 3,4-dioxygenase, beta subunit: pcaH (NKF27_02095).
